One subsystem of EMBL GEMs Capnocytophaga ochracea DSM 7271, a genome-scale metabolic model of Capnocytophaga ochracea DSM 7271: 21 reactions and 19 genes.
The model file names no subsystems; reactions are grouped by the subsystem or pathway that their identifiers have in BiGG, VMH, KEGG or MetaCyc, so a group may be only a fragment of its pathway.

- L-Aspartate + GTP + IMP => N6-(1,2-Dicarboxyethyl)-AMP + GDP + 2 H+ + Phosphate in the cytosol. Adenylosuccinate synthase (EC 6.3.4.4), encoded by COCH_RS01265 [WP_012797008_1].
- N6-(1,2-Dicarboxyethyl)-AMP <=> AMP + Fumarate in the cytosol. Adenylsuccinate lyase (EC 4.3.2.2), encoded by purB [WP_015782400_1].
- (S)-2-[5-Amino-1-(5-phospho-D-ribosyl)imidazole-4-carboxamido]succinate <=> 5-Amino-1-(5-Phospho-D-ribosyl)imidazole-4-carboxamide + Fumarate in the cytosol. Adenylosuccinate lyase (EC 4.3.2.2), encoded by purB [WP_015782400_1].
- 10-Formyltetrahydrofolate + 5-Amino-1-(5-Phospho-D-ribosyl)imidazole-4-carboxamide <=> 5-Formamido-1-(5-phospho-D-ribosyl)imidazole-4-carboxamide + 5,6,7,8-Tetrahydrofolate in the cytosol. Phosphoribosylaminoimidazolecarboxamide formyltransferase (EC 2.1.2.3), encoded by purH [WP_015782648_1].
- H2O + IMP <=> 5-Formamido-1-(5-phospho-D-ribosyl)imidazole-4-carboxamide in the cytosol. IMP cyclohydrolase (EC 3.5.4.10), encoded by purH [WP_015782648_1].
- 10-Formyltetrahydrofolate + N1-(5-Phospho-D-ribosyl)glycinamide <=> N2-Formyl-N1-(5-phospho-D-ribosyl)glycinamide + H+ + 5,6,7,8-Tetrahydrofolate in the cytosol. Phosphoribosylglycinamide formyltransferase (EC 2.1.2.2), encoded by purN [WP_041546917_1].
- ATP + N2-Formyl-N1-(5-phospho-D-ribosyl)glycinamide + L-Glutamine + H2O => ADP + 2-(Formamido)-N1-(5-phospho-D-ribosyl)acetamidine + L-Glutamate + H+ + Phosphate in the cytosol. Phosphoribosylformylglycinamidine synthase (EC 6.3.5.3), encoded by purL [WP_015782434_1].
- ATP + 2-(Formamido)-N1-(5-phospho-D-ribosyl)acetamidine => ADP + 5-amino-1-(5-phospho-D-ribosyl)imidazole + 2 H+ + Phosphate in the cytosol. Phosphoribosylaminoimidazole synthase (EC 6.3.3.1), encoded by COCH_RS07980 [WP_015782673_1].
- L-Aspartate + Carbamoyl phosphate => N-Carbamoyl-L-aspartate + H+ + Phosphate in the cytosol. Aspartate carbamoyltransferase (EC 2.1.3.2), encoded by COCH_RS01865 [WP_015781693_1].
- (S)-Dihydroorotate + H2O <=> N-Carbamoyl-L-aspartate + H+ in the cytosol. Dihydroorotase (EC 3.5.2.3), encoded by COCH_RS00480 [WP_012796886_1] or COCH_RS03100 [WP_015781886_1].
- ATP + L-Glutamine + H2O + UTP => ADP + CTP + L-Glutamate + 2 H+ + Phosphate in the cytosol. CTP synthase (glutamine) (EC 6.3.4.2), encoded by COCH_RS00785 [WP_012796935_1].
- (S)-Dihydroorotate + Ubiquinone-8 => Orotate + Ubiquinol-8 in the cytosol. Dihydoorotic acid dehydrogenase (quinone8), encoded by COCH_RS10950 [WP_015783119_1].
- Orotidine 5'-phosphate + Diphosphate <=> Orotate + 5-Phospho-alpha-D-ribose 1-diphosphate in the cytosol. Orotate phosphoribosyltransferase (EC 2.4.2.10), encoded by pyrE [WP_015782724_1].
- L-Glutamine + H2O + 5-Phospho-alpha-D-ribose 1-diphosphate => L-Glutamate + Diphosphate + 5-Phospho-beta-D-ribosylamine in the cytosol. Glutamine phosphoribosyldiphosphate amidotransferase (EC 2.4.2.14), encoded by COCH_RS03165 [WP_015781898_1].
- ATP + Glycine + 5-Phospho-beta-D-ribosylamine <=> ADP + N1-(5-Phospho-D-ribosyl)glycinamide + H+ + Phosphate in the cytosol. Phosphoribosylglycinamide synthase (EC 6.3.4.13), encoded by purD [WP_015782149_1].
- (S)-Dihydroorotate + Menaquinone 8 => Menaquinol 8 + Orotate in the cytosol. Dihydroorotic acid (menaquinone-8), encoded by COCH_RS10950 [WP_015783119_1].
- H2O + IMP + Nicotinamide adenine dinucleotide => H+ + Nicotinamide adenine dinucleotide - reduced + Xanthosine 5'-phosphate in the cytosol. IMP dehydrogenase (EC 1.1.1.205), encoded by guaB [WP_012796826_1].
- ATP + L-Glutamine + H2O + Xanthosine 5'-phosphate => AMP + L-Glutamate + GMP + 2 H+ + Diphosphate in the cytosol. GMP synthase (EC 6.3.5.2), encoded by guaA [WP_015782888_1].
- DATP + GMP <=> DADP + GDP in the cytosol. Guanylate kinase  GMPdATP (EC 2.7.4.8), encoded by gmk [WP_009410355_1].
- H+ + Orotidine 5'-phosphate => CO2 + UMP in the cytosol. Orotidine-5'-phosphate decarboxylase (EC 4.1.1.23), encoded by pyrF [WP_015782969_1].
- 5-amino-1-(5-phospho-D-ribosyl)imidazole-4-carboxylate + L-Aspartate + ATP => (S)-2-[5-Amino-1-(5-phospho-D-ribosyl)imidazole-4-carboxamido]succinate + ADP + H+ + Phosphate in the cytosol. Phosphoribosylaminoimidazolesuccinocarboxamide synthase (EC 6.3.2.6), encoded by COCH_RS07690 [WP_009411722_1].

Genes: purB, COCH_RS01265, purH, COCH_RS01865, COCH_RS00785, COCH_RS10950, COCH_RS00480, COCH_RS03100, purN, gmk, COCH_RS03165, guaA, guaB, pyrF, pyrE, purD, COCH_RS07980, COCH_RS07690, purL

Subsystem: Purine and Pyrimidine Biosynthesis